Transport, Outer Membrane in an organism or community that the file does not name
Subsystem of SRR9220107.asm1 (Gibbons-Lab/2021_microbiome_course_data), a genome-scale metabolic model of an organism or community that the file does not name. It holds 86 reactions and 27 genes.
The model file names no subsystems; reactions are grouped by the subsystem or pathway that their identifiers have in BiGG, VMH, KEGG or MetaCyc, so a group may be only a fragment of its pathway.

- 1,4-alpha-D-glucan [extracellular space] → 1,4-alpha-D-glucan [periplasm]. 1,4-alpha-D-glucan transport via diffusion (extracellular to periplasm) irreversible (EC 2.4.1.161), encoded by k141_224_12.
- 2,5-diketo-D-gluconate [extracellular space] ⇌ 2,5-diketo-D-gluconate [periplasm]. 2 5 diketo D gluconate transport via diffusion  extracellular to periplasm, no gene assigned.
- 3-Methylbutanoic acid [extracellular space] ⇌ 3-Methylbutanoic acid [periplasm]. 3-methylbutanoic acid transport via diffusion (extracellular to periplasm), no gene assigned.
- 3-Oxoadipate [extracellular space] ⇌ 3-Oxoadipate [periplasm]. 3OXOADPt LPAREN ex RPAREN, no gene assigned.
- 4-aminobenzoyl-glutamate [extracellular space] ⇌ 4-aminobenzoyl-glutamate [periplasm]. P-aminobenzoyl glutamate transport via diffusion (extracellular to periplasm), encoded by k141_12_21 or k141_218_20 or k141_230_1 or k141_99_25.
- 6 acetylthiohexanoic acid [extracellular space] → 6 acetylthiohexanoic acid [periplasm]. 6 acetylthiohexanoic acid transport via diffusion  extracellular to periplasm, no gene assigned.
- N-Acetylneuraminate [extracellular space] ⇌ N-Acetylneuraminate [periplasm]. N-acetylneuraminate transport via diffusion (extracellular to periplasm), encoded by k141_12_21 or k141_141_1 or k141_99_25.
- Adenosine [extracellular space] ⇌ Adenosine [periplasm]. Adenosine transport via diffusion (extracellular to periplasm), encoded by k141_241_2.
- (2R,4S)-2-methyl-2,3,3,4-tetrahydroxytetrahydrofuran [extracellular space] ⇌ (2R,4S)-2-methyl-2,3,3,4-tetrahydroxytetrahydrofuran [periplasm]. Ai2 transport, outer membrane, encoded by k141_12_21 or k141_218_20 or k141_230_1 or k141_99_25.
- L alaninylhistidine [extracellular space] ⇌ L alaninylhistidine [periplasm]. L Alaninylhistidine transport via diffusion  extracellular to periplasm, no gene assigned.
- L alaninylleucine [extracellular space] ⇌ L alaninylleucine [periplasm]. L Alaninylleucine transport via diffusion  extracellular to periplasm, no gene assigned.
- L alaninylthreonine [extracellular space] ⇌ L alaninylthreonine [periplasm]. L Alaninylthreonine transport via diffusion  extracellular to periplasm, no gene assigned.
- L alaninyltryptophan [extracellular space] ⇌ L alaninyltryptophan [periplasm]. L Alaninyltryptophan transport via diffusion  extracellular to periplasm, no gene assigned.
- Ampicillin [extracellular space] ⇌ Ampicillin [periplasm]. Ampicilin transport  extracellular, no gene assigned.
- Arsenate [extracellular space] ⇌ Arsenate [periplasm]. Arsenate transporter (extracellular to periplasm), no gene assigned.
- Benzoate [extracellular space] ⇌ Benzoate [periplasm]. Benzoate transport via diffusion (extracellular to periplasm), no gene assigned.
- L-Carnosine [extracellular space] ⇌ L-Carnosine [periplasm]. L Carnosine transport via diffusion  extracellular to periplasm, no gene assigned.
- Chloramphenicol [periplasm] + H+ [periplasm] → Chloramphenicol [extracellular space] + H+ [cytosol]. Chloramphenicol transport via TolC system, encoded by (k141_118_11 and k141_227_17 and k141_39_41) or (k141_144_10 and k141_227_17 and k141_227_18) or (k141_227_17 and k141_227_18 and k141_39_41) or (k141_52_28 and k141_52_29 and k141_52_30).
- Carbon monoxide [extracellular space] ⇌ Carbon monoxide [periplasm]. Co transport via diffusion (extracellular to periplasm), spontaneous (no gene).
- Coprogen [extracellular space] + H+ [periplasm] → Coprogen [periplasm] + H+ [cytosol]. Coprogen transport via ton system (extracellular), encoded by (k141_115_18 and k141_115_19 and k141_151_8) or (k141_115_18 and k141_115_19 and k141_151_8 and k141_200_42).
- Creatine cytosol [extracellular space] ⇌ Creatine cytosol [periplasm]. Creatine transport via diffusion  extracellular to periplasm, no gene assigned.
- Copper [extracellular space] + H+ [periplasm] → Copper [periplasm] + H+ [cytosol]. Cupper transport via ton system  extracellular, encoded by k141_115_18 and k141_115_19.
- Deoxyadenosine [extracellular space] ⇌ Deoxyadenosine [periplasm]. Deoxyadenosine transport via diffusion (extracellular to periplasm), encoded by k141_241_2.
- Deoxycytidine [extracellular space] ⇌ Deoxycytidine [periplasm]. Deoxycytidine transport via diffusion (extracellular to periplasm), encoded by k141_241_2.
- Dodecanoate (n-C12:0) [extracellular space] → Dodecanoate (n-C12:0) [periplasm]. Fatty acid (dodecanoate) transport via facilitated irreversible diffusion (extracellular to periplasm), encoded by k141_99_160.
- D-Ornithine [extracellular space] ⇌ D-Ornithine [periplasm]. D ornithine transport via diffusion  extracellular to periplasm, no gene assigned.
- Doxorubicin [periplasm] + H+ [periplasm] → Doxorubicin [extracellular space] + H+ [cytosol]. Doxorubicin transport via TolC system, encoded by (k141_118_11 and k141_227_17 and k141_39_41) or (k141_227_17 and k141_227_18 and k141_39_41).
- Deoxyuridine [extracellular space] ⇌ Deoxyuridine [periplasm]. Deoxyuridine transport via diffusion (extracellular to periplasm), encoded by k141_241_2.
- D Valine [extracellular space] ⇌ D Valine [periplasm]. D valine transport via diffusion  extracellular to periplasm, no gene assigned.
- FAD [periplasm] ⇌ FAD [extracellular space]. FAD transport, outer membrane, encoded by k141_12_21 or k141_218_20 or k141_230_1 or k141_99_25.
- Fe(III)dicitrate [extracellular space] + H+ [periplasm] → Fe(III)dicitrate [periplasm] + H+ [cytosol]. Ferric-dicitrate transport via ton system (extracellular), encoded by (k141_115_18 and k141_115_19 and k141_68_3) or (k141_115_18 and k141_115_19 and k141_151_8 and k141_5_73) or (k141_115_18 and k141_115_19 and k141_151_8 and k141_68_3).
- Ferric 2,3-dihydroxybenzoylserine [extracellular space] + H+ [periplasm] → Ferric 2,3-dihydroxybenzoylserine [periplasm] + H+ [cytosol]. Ferric 2,3-dihydroxybenzoylserine transport via ton system (extracellular), encoded by (k141_115_18 and k141_115_19 and k141_151_8) or (k141_115_18 and k141_115_19 and k141_119_56 and k141_151_8) or (k141_115_18 and k141_115_19 and k141_151_8 and k141_201_22).
- Fe(III)hydroxamate [extracellular space] + H+ [periplasm] → Fe(III)hydroxamate [periplasm] + H+ [cytosol]. Fe(III)hydroxamine transport via ton system (extracellular), encoded by (k141_115_18 and k141_115_19 and k141_151_8) or (k141_115_18 and k141_115_19 and k141_151_8 and k141_24_17).
- Fe-enterobactin [extracellular space] + H+ [periplasm] → Fe-enterobactin [periplasm] + H+ [cytosol]. Fe-enterobactin transport via ton system (extracellular), encoded by (k141_115_18 and k141_115_19 and k141_151_8) or (k141_115_18 and k141_115_19 and k141_165_45) or (k141_115_18 and k141_115_19 and k141_151_8 and k141_165_45).
- Generic ferrioxamine-Fe-III [extracellular space] + H+ [periplasm] → Generic ferrioxamine-Fe-III [periplasm] + H+ [cytosol]. Ferroxamine transport via ton system (extracellular), encoded by (k141_115_18 and k141_115_19 and k141_151_8) or (k141_115_18 and k141_115_19 and k141_24_17) or (k141_115_18 and k141_115_19 and k141_151_8 and k141_24_17).
- FMN C17H19N4O9P [periplasm] ⇌ FMN C17H19N4O9P [extracellular space]. FMN transport, outer membrane, encoded by k141_12_21 or k141_218_20 or k141_230_1 or k141_99_25.
- Fusidic acid [periplasm] + H+ [periplasm] → Fusidic acid [extracellular space] + H+ [cytosol]. Fusidic acid transport via TolC system, encoded by (k141_118_11 and k141_227_17 and k141_39_41) or (k141_227_17 and k141_227_18 and k141_39_41).
- L glycinylglutamine [extracellular space] ⇌ L glycinylglutamine [periplasm]. L Glycinylglutamine transport via diffusion  extracellular to periplasm, no gene assigned.
- L glycinylglutamate [extracellular space] ⇌ L glycinylglutamate [periplasm]. L Histidinylglycine transport via diffusion  extracellular to periplasm, no gene assigned.
- Glycylglycine [extracellular space] ⇌ Glycylglycine [periplasm]. L Glycinylglycine transport via diffusion  extracellular to periplasm, no gene assigned.
- L Glycinylmethionine [extracellular space] ⇌ L Glycinylmethionine [periplasm]. L Glycinylmethionine transport via diffusion  extracellular to periplasm, no gene assigned.
- Glycylphenylalanine [extracellular space] ⇌ Glycylphenylalanine [periplasm]. L GlyPhe transport via diffusion  extracellular to periplasm, no gene assigned.
- L glycinylserine [extracellular space] ⇌ L glycinylserine [periplasm]. L Glycinylserine transport via diffusion  extracellular to periplasm, no gene assigned.
- Guanine [extracellular space] ⇌ Guanine [periplasm]. Guanine transport via diffusion (extracellular to periplasm), encoded by k141_241_2.
- 3 Hydroxy 4 acetylthiobutanoic acid [periplasm] ⇌ 3 Hydroxy 4 acetylthiobutanoic acid [extracellular space]. S 3 Hydroxyacetylthio acid transport diffusion C40  extracellularperiplasm, no gene assigned.
- Hexadecanoate (n-C16:0) [extracellular space] → Hexadecanoate (n-C16:0) [periplasm]. Hexadecanoate transport via facilitated irreversible diffusion (extracellular to periplasm), encoded by k141_99_160.
- Hexadecenoate (n-C16:1) [extracellular space] → Hexadecenoate (n-C16:1) [periplasm]. Hexadecenoate transport via facilitated irreversible diffusion (extracellular to periplasm), encoded by k141_99_160.
- L histidinylglycine [extracellular space] ⇌ L histidinylglycine [periplasm]. L Histidinylglycine transport via diffusion  extracellular to periplasm, no gene assigned.
- L histidinylhistidine [extracellular space] ⇌ L histidinylhistidine [periplasm]. L Histidinylhistidine transport via diffusion  extracellular to periplasm, no gene assigned.
- 4-Hydroxyphenylacetate [extracellular space] ⇌ 4-Hydroxyphenylacetate [periplasm]. 4-hydroxyphenylacetate transport via diffusion (extracellular to periplasm), encoded by k141_12_21 or k141_218_20 or k141_230_1 or k141_99_25.
- Heptanoate [extracellular space] → Heptanoate [periplasm]. Heptanoate transport via diffusion  extracellular to periplasm, no gene assigned.
- Inosine [extracellular space] ⇌ Inosine [periplasm]. Inosine transport via diffusion (extracellular to periplasm), encoded by k141_241_2.
- Leucylleucine [extracellular space] ⇌ Leucylleucine [periplasm]. Leucylleucine transport via diffusion  extracellular to periplasm, no gene assigned.
- Linoleic acid (all cis C18:2) n-6 [extracellular space] → Linoleic acid (all cis C18:2) n-6 [periplasm]. Linoleic acid  n C182  transport periplasm, no gene assigned.
- Maltohexaose [extracellular space] → Maltohexaose [periplasm]. Maltohexaose transport via diffusion (extracellular to periplasm) irreversible, encoded by k141_224_12.
- Maltopentaose [extracellular space] → Maltopentaose [periplasm]. MaltopentaoseMaltotriose transport via diffusion (extracellular to periplasm) irreversible, encoded by k141_224_12.
- Maltotriose [extracellular space] → Maltotriose [periplasm]. Maltotriose transport via diffusion (extracellular to periplasm) irreversible, encoded by k141_224_12.
- Maltotetraose [extracellular space] → Maltotetraose [periplasm]. MaltotetraoseMaltotriose transport via diffusion (extracellular to periplasm) irreversible, encoded by k141_224_12.
- Maltose [extracellular space] → Maltose [periplasm]. MaltoseMaltotriose transport via diffusion (extracellular to periplasm) irreversible, encoded by k141_224_12.
- 1-O-methyl-Beta-D-glucuronate [extracellular space] ⇌ 1-O-methyl-Beta-D-glucuronate [periplasm]. 1-O-methyl-Beta-D-glucuronate via diffusion (extracellular), encoded by k141_12_21 or k141_218_20 or k141_230_1 or k141_99_25.
- Myo-Inositol hexakisphosphate [extracellular space] → Myo-Inositol hexakisphosphate [periplasm]. Myo-inositol phosphate transport via diffusion (extracellular to periplasm), no gene assigned.
- M-Xylene [extracellular space] ⇌ M-Xylene [periplasm]. M xylene  outer membrane porin transport, no gene assigned.
- Nonanoate [extracellular space] → Nonanoate [periplasm]. Nonanoate transport via diffusion  extracellular to periplasm, no gene assigned.
- Octadecanoate (n-C18:0) [extracellular space] → Octadecanoate (n-C18:0) [periplasm]. Octadecanoate transport via facilitated irreversible diffusion (extracellular to periplasm), encoded by k141_99_160.
- Octadecenoate (n-C18:1) [extracellular space] → Octadecenoate (n-C18:1) [periplasm]. Octadecenoate (n-C18:1) transport via facilitated irreversible diffusion (extracellular to periplasm), encoded by k141_99_160.
- Pentanesulfonate [extracellular space] ⇌ Pentanesulfonate [periplasm]. Pentasulfonate transport via diffusion  extracellular to periplasm, no gene assigned.
- 10 Phenyldecanoic acid [extracellular space] → 10 Phenyldecanoic acid [periplasm]. 1  Phenyldecanoic acid transport via diffusion  extracellular to periplasm, no gene assigned.
- 7 Phenylheptanoic acid [extracellular space] → 7 Phenylheptanoic acid [periplasm]. 7 Phenylheptanoic acid transport via diffusion  extracellular to periplasm, no gene assigned.
- 6 Phenylhexanoic acid [extracellular space] → 6 Phenylhexanoic acid [periplasm]. 6 Phenylhexanoic transport via diffusion  extracellular to periplasm, no gene assigned.
- H+ [periplasm] + Protoheme [extracellular space] → H+ [cytosol] + Protoheme [periplasm]. Heme ton dependend transport system  extracellular to periplasm, encoded by k141_115_18 and k141_115_19 and k141_121_5.
- 9 Phenylnonanoic acid [extracellular space] → 9 Phenylnonanoic acid [periplasm]. 9 Phenylnonanoic acid transport via diffusion  extracellular to periplasm, no gene assigned.
- 8 Phenyloctanoic acid [extracellular space] → 8 Phenyloctanoic acid [periplasm]. 8 Phenyloctanoic acid transport via diffusion  extracellular to periplasm, no gene assigned.
- 5 phenylvaleric acid [extracellular space] → 5 phenylvaleric acid [periplasm]. 5 Phenylvaleric acid transport via diffusion  extracellular to periplasm, no gene assigned.
- Pentanoate [extracellular space] ⇌ Pentanoate [periplasm]. Pentanoate transport via diffusion (extracellular to periplasm), no gene assigned.
- Petroselaidic acid [extracellular space] → Petroselaidic acid [periplasm]. 6E  Octadec 6 enoic acid transport via facilitated irreversible diffusion  extracellular to periplasm, no gene assigned.
- P-methyltoluene [extracellular space] ⇌ P-methyltoluene [periplasm]. P xylene  outer membrane porin transport, no gene assigned.
- H+ [periplasm] + Salmochelin-S4-Fe-III [extracellular space] → H+ [cytosol] + Salmochelin-S4-Fe-III [periplasm]. Salmochelin S4 Fe III transport via ton system extracellular, encoded by (k141_115_18 and k141_115_19 and k141_151_8 and k141_165_45) or (k141_115_18 and k141_115_19 and k141_151_8 and k141_201_22).
- H+ [periplasm] + Siroheme [extracellular space] → H+ [cytosol] + Siroheme [periplasm]. Siroheme ton dependend transport system  extracellular to periplasm, encoded by k141_115_18 and k141_115_19 and k141_121_5.
- 2 4 6 Trinitrotoluene [extracellular space] → 2 4 6 Trinitrotoluene [periplasm]. Trinitrotoluene transport via diffusion  extracellular to periplasm  irreversible, no gene assigned.
- Tetradecanoate (n-C14:0) [extracellular space] → Tetradecanoate (n-C14:0) [periplasm]. Tetradecanoate transport via facilitated irreversible diffusion (extracellular to periplasm), encoded by k141_99_160.
- Tetradecenoate (n-C14:1) [extracellular space] → Tetradecenoate (n-C14:1) [periplasm]. Tetradecenoate transport via facilitated irreversible diffusion (extracellular to periplasm), encoded by k141_99_160.
- H+ [periplasm] + Tetracycline [periplasm] → H+ [cytosol] + Tetracycline [extracellular space]. Tetracycline transport via TolC system, encoded by (k141_118_11 and k141_227_17 and k141_39_41) or (k141_144_10 and k141_227_17 and k141_227_18) or (k141_227_17 and k141_227_18 and k141_39_41) or (k141_52_28 and k141_52_29 and k141_52_30).
- Uridine [extracellular space] ⇌ Uridine [periplasm]. Uridine transport via diffusion (extracellular to periplasm), encoded by k141_241_2.
- Vaccenic acid [extracellular space] → Vaccenic acid [periplasm]. Vacenic acid  transport via  extracellular to periplasm, no gene assigned.
- Novobiocin [extracellular space] ⇌ Novobiocin [periplasm]. Novobiocin transport via diffusion (extracellular to periplasm), spontaneous (no gene).
- H+ [periplasm] + Novobiocin [periplasm] → H+ [cytosol] + Novobiocin [extracellular space]. Novobiocin transport via TolC system, encoded by (k141_118_11 and k141_227_17 and k141_39_41) or (k141_227_17 and k141_227_18 and k141_39_41).

Genes: k141_224_12, k141_12_21, k141_218_20, k141_230_1, k141_99_25, k141_141_1, k141_241_2, k141_118_11, k141_227_17, k141_39_41, k141_144_10, k141_227_18, k141_52_28, k141_52_29, k141_52_30, k141_115_18, k141_115_19, k141_151_8, k141_200_42, k141_99_160, k141_68_3, k141_5_73, k141_119_56, k141_201_22, k141_24_17, k141_165_45, k141_121_5